One subsystem of auto (LikeScience/finding-community-objective-functions), a genome-scale metabolic model of an organism or community that the file does not name: 10 reactions and 13 genes.
The model file names no subsystems; reactions are grouped by the subsystem or pathway that their identifiers have in BiGG, VMH, KEGG or MetaCyc, so a group may be only a fragment of its pathway.

1. 2,3-Dihydroxy-3-methylbutanoate hydro-lyase, EC 4.2.1.9
   2,3-Dihydroxy-isovalerate -> H2O + 3-Methyl-2-oxobutanoate  (cytosol)
   Genes: CAETHG_RS10675 or CAETHG_RS00585
   Note: GENE_LIST: (CAETHG_RS10675) or (CAETHG_RS00585);Gene Name: (CAETHG_RS10675) or (CAETHG_RS00585);Enzyme Name: 2,3-Dihydroxy-3-methylbutanoate hydro-lyase_c0;EC: Unknown

2. 5,10-Methylenetetrahydrofolate:3-methyl-2-oxobutanoate, EC 2.1.2.11
   H2O + 3-Methyl-2-oxobutanoate + 5-10-Methylenetetrahydrofolate -> Tetrahydrofolate + 2-Dehydropantoate  (cytosol)
   Note: GENE_LIST:;Gene Name:;Enzyme Name: 5,10-Methylenetetrahydrofolate:3-methyl-2-oxobutanoate_c0;EC: Unknown

3. (R)-Pantoate:NADP+ 2-oxidoreductase, EC 1.1.1.169
   NADP + Pantoate <-> H+ + NADPH + 2-Dehydropantoate  (cytosol)
   Genes: CAETHG_RS00565 or CAETHG_RS14585 or CAETHG_RS19020 or CAETHG_RS00580 or CAETHG_RS17845
   Note: GENE_LIST: ((CAETHG_RS00565) or (CAETHG_RS14585) or (CAETHG_RS19020)) or ((CAETHG_RS00580) or (CAETHG_RS17845));Gene Name: ((CAETHG_RS00565) or (CAETHG_RS14585) or (CAETHG_RS19020)) or ((CAETHG_RS00580) or (CAETHG_RS17845));Enzyme Name: (R)-Pantoate:NADP+ 2-oxidoreductase_c0;EC: Unknown

4. ATP:pantothenate 4'-phosphotransferase, EC 2.7.1.33
   ATP + PAN <-> ADP + 4-phosphopantothenate  (cytosol)
   Genes: CAETHG_RS09680
   Note: GENE_LIST: CAETHG_RS09680;Gene Name: CAETHG_RS09680;Enzyme Name: ATP:pantothenate 4'-phosphotransferase_c0;EC: Unknown

5. phosphopantothenate-cysteine ligase, EC 6.3.2.5
   CTP + L-Cysteine + 4-phosphopantothenate -> PPi + CMP + (R)-4'-Phosphopantothenoyl-L-cysteine  (cytosol)
   Genes: CAETHG_RS16385
   Note: GENE_LIST: CAETHG_RS16385;Gene Name: CAETHG_RS16385;Enzyme Name: phosphopantothenate-cysteine ligase_c0;EC: Unknown

6. N-[(R)-4'-Phosphopantothenoyl]-L-cysteine carboxy-lyase, EC 4.1.1.36
   H+ + (R)-4'-Phosphopantothenoyl-L-cysteine -> CO2 + Phosphopantetheine  (cytosol)
   Genes: (CAETHG_RS09010 or CAETHG_RS16385) and CAETHG_RS16385
   Note: GENE_LIST: ((CAETHG_RS09010) or (CAETHG_RS16385)) and (CAETHG_RS16385);Gene Name: ((CAETHG_RS09010) or (CAETHG_RS16385)) and (CAETHG_RS16385);Enzyme Name: N-[(R)-4'-Phosphopantothenoyl]-L-cysteine carboxy-lyase_c0;EC: Unknown

7. ATP:pantetheine-4'-phosphate adenylyltransferase, EC 2.7.7.3
   ATP + Phosphopantetheine <-> PPi + Dephospho-CoA  (cytosol)
   Genes: CAETHG_RS16470
   Note: GENE_LIST: CAETHG_RS16470;Gene Name: CAETHG_RS16470;Enzyme Name: ATP:pantetheine-4'-phosphate adenylyltransferase_c0;EC: Unknown

8. ATP:dephospho-CoA 3'-phosphotransferase, EC 2.7.1.24
   ATP + Dephospho-CoA -> ADP + CoA  (cytosol)
   Genes: CAETHG_RS06040
   Note: GENE_LIST: CAETHG_RS06040;Gene Name: CAETHG_RS06040;Enzyme Name: ATP:dephospho-CoA 3'-phosphotransferase_c0;EC: Unknown

9. (R)-4'-Phosphopantothenate:L-cysteine ligase, EC 6.3.2.5, 6.3.2.51
   ATP + L-Cysteine + 4-phosphopantothenate -> PPi + (R)-4'-Phosphopantothenoyl-L-cysteine + AMP  (cytosol)
   Genes: CAETHG_RS16385
   Note: GENE_LIST: CAETHG_RS16385;Gene Name: CAETHG_RS16385;Enzyme Name: (R)-4'-Phosphopantothenate:L-cysteine ligase_c0;EC: Unknown

10. CoA:apo-[acyl-carrier-protein] pantetheinephosphotransferase, EC 2.7.8.-, 2.7.8.7
   CoA + apo-ACP <-> ACP + Adenosine 3-5-bisphosphate  (cytosol)
   Genes: CAETHG_RS11895
   Note: GENE_LIST: CAETHG_RS11895;Gene Name: CAETHG_RS11895;Enzyme Name: CoA:apo-[acyl-carrier-protein] pantetheinephosphotransferase_c0;EC: Unknown

Genes: CAETHG_RS06040, CAETHG_RS09010, CAETHG_RS16385, CAETHG_RS10675, CAETHG_RS00585, CAETHG_RS09680, CAETHG_RS11895, CAETHG_RS16470, CAETHG_RS00565, CAETHG_RS14585, CAETHG_RS19020, CAETHG_RS00580, CAETHG_RS17845

Subsystem: Pantothenate and CoA biosynthesis